One subsystem of 1134687.230 (emmamglass/ProbioticsAndWomensHealth), a genome-scale metabolic model of Klebsiella michiganensis: 26 reactions and 71 genes.
The model file names no subsystems; reactions are grouped by the subsystem or pathway that their identifiers have in BiGG, VMH, KEGG or MetaCyc, so a group may be only a fragment of its pathway.
The model names genes by KEGG entries, such as kox:KOX_23860. These are probably homologs, not this organism's own genes.

- NADP + beta-D-Glucose 6-phosphate <=> 6-phospho-D-glucono-1-5-lactone + NADPH + H+ in the cytosol. 6-phosphoglucose dehydrogenase (EC 1.1.1.49), encoded by kox:KOX_23860.
- H2O + 6-phospho-D-glucono-1-5-lactone <=> H+ + 6-Phospho-D-gluconate in the cytosol. 6-Phosphogluconolactonase (EC 3.1.1.31), encoded by koc:AB185_33360 or kox:KOX_14825.
- 6-Phospho-D-gluconate + NADP <=> NADPH + CO2 + D-Ribulose5-phosphate in the cytosol. Phosphogluconate Dehydrogenase (Decarboxylating) (EC 1.1.1.351, 1.1.1.44), encoded by koe:A225_3882 or mkr:MKOR_00050.
- D-Ribulose5-phosphate <=> D-Xylulose5-phosphate in the cytosol. Erythrose-4-Phosphate Epimerase (EC 5.1.3.1), encoded by koy:J415_13220 or kox:KOX_04590.
- alpha-D-Ribose 5-phosphate + D-Xylulose5-phosphate <=> Glyceraldehyde3-phosphate + Sedoheptulose7-phosphate in the cytosol. Transketolase (EC 2.2.1.1), encoded by kox:KOX_15950 or koe:A225_1841 or koc:AB185_28290 or kll:BJF97_11765 or koc:AB185_26515 or ear:CCG33386 or kox:KOX_13875 or apv:Apar_0129 or koc:AB185_11505 or kox:KOX_15060 or kom:HR38_24575 or kox:KOX_26450 or kok:KONIH1_21270.
- D-Xylulose5-phosphate + D-Erythrose4-phosphate <=> Glyceraldehyde3-phosphate + 6-O-phosphonato-beta-D-fructofuranose in the cytosol. D-Fructose 6-phosphate:D-glyceraldehyde-3-phosphate glycolaldehyde transferase (EC 2.2.1.1), encoded by kox:KOX_15950 or koe:A225_1841 or koc:AB185_28290 or kll:BJF97_11765 or koc:AB185_26515 or ear:CCG33386 or kox:KOX_13875 or apv:Apar_0129 or koc:AB185_11505 or kox:KOX_15060 or kom:HR38_24575 or kox:KOX_26450 or kok:KONIH1_21270.
- deoxyribose-5-phosphate <=> Acetaldehyde + Glyceraldehyde3-phosphate in the cytosol. 2-Deoxy-D-Ribose-5-Phosphate Acetaldehyde-Lyase (D-Glyceraldehyde-3-Phosphate-Forming) (EC 4.1.2.4), encoded by koe:A225_0766 or tid:Thein_0176 or koc:AB185_11930.
- 2-Keto-3-deoxy-6-phosphogluconate <=> Pyruvate + Glyceraldehyde3-phosphate in the cytosol. 2-Dehydro-3-Deoxy-D-Gluconate-6-Phosphate D-Glyceraldehyde-3-Phosphate-Lyase (EC 4.1.2.-, 4.1.2.14), encoded by str:Sterm_3865 or kok:KONIH1_24780 or kox:KOX_23850.
- Glyceraldehyde3-phosphate + Sedoheptulose7-phosphate <=> D-fructose-6-phosphate + D-Erythrose4-phosphate in the cytosol. Transaldolase (EC 2.2.1.2), encoded by cthm:CFE_0318 or kox:KOX_10435.
- D-arabino-6-Phospho-hex-3-ulose <=> 6-O-phosphonato-beta-D-fructofuranose in the cytosol. D-Arabino-Hex-3-Ulose-6-Phosphate Isomerase (EC 5.3.1.27), encoded by iag:Igag_1421 or koy:J415_13235.
- ribose-5-phosphate <=> D-Ribulose5-phosphate in the cytosol. 5-phosphoribose isomerase (EC 5.3.1.6), encoded by koc:AB185_34305 or kox:KOX_02530 or sde:Sde_0612 or pcay:FRD00_24375.
- 6-Phospho-D-gluconate => H2O + 2-Dehydro-3-deoxy-D-galactonate 6-phosphate in the cytosol. 6-Phospho-D-gluconate hydro-lyase(2-dehydro-3-deoxy-6-phospho-D-gluconate-forming) (EC 4.2.1.12), encoded by kom:HR38_22160.
- 2-keto-3-deoxygluconate + ATP <=> 2-Dehydro-3-deoxy-D-galactonate 6-phosphate + ADP + H+ in the cytosol. ATP:2-dehydro-3-deoxy-D-gluconate 6-phosphotransferase (EC 2.7.1.45), encoded by koe:A225_5580 or llp:GH975_03455 or pse:NH8B_4087 or kok:KONIH1_27880.
- ATP + GLCN <=> ADP + H+ + 6-Phospho-D-gluconate in the cytosol. Gluconokinase (EC 2.7.1.12), encoded by koc:AB185_09015.
- D-Ribose + ATP <=> ribose-5-phosphate + ADP + H+ in the cytosol. Ribokinase (EC 2.7.1.15), encoded by pvg:CRN77_12695 or mbj:KQ51_01759 or svi:Svir_18020 or klw:DA718_23965 or koc:AB185_22900 or vga:BSQ33_03655 or psx:DR96_28 or pcib:F9282_09580 or ect:ECIAI39_4374 or cfq:C2U38_13425 or rah:Rahaq_3574 or koe:A225_5835 or sera:Ser39006_000710 or lne:FZC33_09500 or sera:Ser39006_001455 or koc:AB185_11915 or pvl:AOB99_08105.
- ATP + ribose-5-phosphate <=> AMP + H+ + PRPP in the cytosol. 5-phosphoribose pyrophosphorylase (EC 2.7.6.1), encoded by kox:KOX_23205 or koe:A225_5358.
- Ribose 1,5-bisphosphate + ATP + H+ <=> ADP + PRPP in the cytosol. ATP:ribose-1,5-bisphosphate phosphotransferase (EC 2.7.4.23), encoded by koe:A225_0372.
- ATP + Glycerate <=> ADP + H+ + 2-Phospho-D-glycerate in the cytosol. ATP:(R)-glycerate 2-phosphotransferase (EC 2.7.1.-, 2.7.1.165, 2.7.1.31), encoded by kox:KOX_01170 or kox:KOX_03460 or koc:AB185_11865.
- Q + ALPHA-D-GLUCOSE <=> Gluconolactone + QH2 in the cytosol. D-glucose:ubiquinone oxidoreductase (EC 1.1.5.2), encoded by hma:pNG7073 or koc:AB185_31305.
- NADP + beta-D-Glucose <=> NADPH + H+ + Gluconolactone in the cytosol. beta-D-Glucose:NADP+ 1-oxoreductase (EC 1.1.1.119, 1.1.1.47), encoded by bam:Bamb_6448.
- NAD + beta-D-Glucose <=> NADH + H+ + Gluconolactone in the cytosol. beta-D-Glucose:NAD+ 1-oxoreductase (EC 1.1.1.118, 1.1.1.47), encoded by bam:Bamb_6448.
- H2O + Gluconolactone <=> GLCN + H+ in the cytosol. D-Glucono-1,5-lactone lactonohydrolase (EC 3.1.1.17), encoded by gim:F1728_26430.
- GLCN + NADP <=> 2-Dehydro-D-gluconate + NADPH + H+ in the cytosol. D-Gluconate:Nadp+ 2-Oxidoreductase (EC 1.1.1.215), encoded by kom:HR38_04040.
- Ribose 1-phosphate <=> alpha-D-Ribose 5-phosphate in the cytosol. Phosphoglucomutase (EC 5.4.2.2, 5.4.2.7), encoded by salx:SALLE_v1c03860 or kox:KOX_14430 or koe:A225_0768.
- deoxyribose-1-phosphate <=> deoxyribose-5-phosphate in the cytosol. 2-Deoxy-D-ribose 1-phosphate 1,5-phosphomutase (EC 5.4.2.7), encoded by koe:A225_0768.
- deoxyribose-5-phosphate + ADP + H+ <=> Thyminose + ATP in the cytosol. Deoxyribokinase (EC 2.7.1.15), encoded by pvg:CRN77_12695 or mbj:KQ51_01759 or svi:Svir_18020 or klw:DA718_23965 or koc:AB185_22900 or vga:BSQ33_03655 or psx:DR96_28 or pcib:F9282_09580 or ect:ECIAI39_4374 or cfq:C2U38_13425 or rah:Rahaq_3574 or koe:A225_5835 or sera:Ser39006_000710 or lne:FZC33_09500 or sera:Ser39006_001455 or koc:AB185_11915 or pvl:AOB99_08105.

Subsystem: Pentose phosphate pathway